One subsystem of Model Exported from COBRA Toolbox (emilpaulitz/PCM), a genome-scale metabolic model of an organism or community that the file does not name: 13 reactions and 43 genes.

reaction | equation | compartment | EC | gene rule | PMID
L-Leucine:2-oxoglutarate aminotransferase | alpha-Ketoglutarate, 2-Oxoglutarate + L-Leucine <=> Glutamate + 4-Methyl-2-oxopentanoate | chloroplast | 2.6.1.42 | TAV2_LOCUS15930 or lcl_OU466858.1_prot_CAH2043290.1_157 or lcl_OU466861.1_prot_CAH2064607.1_1090 | -
L-Valine:2-oxoglutarate aminotransferase | alpha-Ketoglutarate, 2-Oxoglutarate + L-Valine <=> Glutamate + 3-Methyl-2-oxobutanoate | chloroplast | 2.6.1.42 | TAV2_LOCUS15930 or lcl_OU466858.1_prot_CAH2043290.1_157 or lcl_OU466861.1_prot_CAH2064607.1_1090 | -
L-Isoleucine:2-oxoglutarate aminotransferase | alpha-Ketoglutarate, 2-Oxoglutarate + H+, proton + L-Isoleucine <=> Glutamate + (S)-3-Methyl-2-oxopentanoic acid | chloroplast | 2.6.1.42 | TAV2_LOCUS15930 or lcl_OU466858.1_prot_CAH2043290.1_157 or lcl_OU466861.1_prot_CAH2064607.1_1090 | -
enzyme N6-(dihydrolipoyl)lysine:NAD+ oxidoreductase | NAD+ + Enzyme N6-(dihydrolipoyl)lysine <=> NADH + H+, proton + Enzyme N6-(lipoyl)lysine | chloroplast | 1.8.1.4 | lcl_OU466857.2_prot_CAH2038211.1_3070 and (lcl_OU466857.2_prot_CAH2035994.1_1653 or lcl_OU466859.2_prot_CAH2053482.1_1729) and (lcl_OU466857.2_prot_CAH2034948.1_1129 or lcl_OU466860.2_prot_CAH2059281.1_1130) and At4g33010 | -
acetyl-CoA:acetyl-CoA C-acetyltransferase | 2 [FA0705] CoA 2:0 [Acetyl coenzyme A] + 4 H+, proton <=> CoA + Acetoacetyl-CoA | chloroplast | 2.3.1.16, 2.3.1.9 | lcl_OU466858.1_prot_CAH2044819.1_1039 | -
acetyl-CoA:acetoacetyl-CoA C-acetyltransferase (thioester-hydrolysing, carboxymethyl-forming) | H2O, water + [FA0705] CoA 2:0 [Acetyl coenzyme A] + Acetoacetyl-CoA => CoA + (S)-3-Hydroxy-3-methylglutaryl-CoA | chloroplast | 2.3.3.10 | Potri.003G120300 or Potri.001G111700 or Potri.003G120400 | -
(S)-3-hydroxy-3-methylglutaryl-CoA hydro-lyase (trans-3-methylglutaconyl-CoA-forming) | (S)-3-Hydroxy-3-methylglutaryl-CoA => H2O, water + 3-Methylglutaconyl-CoA | chloroplast | 4.2.1.18 | Potri.001G153300 or Potri.003G080800 | -
(S)-3-hydroxyisobutyryl-CoA hydro-lyase | H2O, water + 2-Methylprop-2-enoyl-CoA <=> (S)-3-Hydroxyisobutyryl-CoA | chloroplast | 4.2.1.17 | Naga_100220g12 or Naga_100034g21 or Naga_100466g3 or Naga_100113g7 or Naga_100196g7 or Naga_100268g10 or Naga_100001g38 or Naga_100006g36 or Naga_100006g32 | -
(S)-3-hydroxyisobutyryl-CoA hydrolase | H2O, water + (S)-3-Hydroxyisobutyryl-CoA => CoA + 4 H+, proton + (S)-3-Hydroxyisobutyrate | chloroplast | 3.1.2.4 | Potri.006G264200 or Potri.010G170200 or Potri.006G277300 or Potri.018G018800 or Potri.T131000 or Potri.018G004100 or Potri.T151600 or Potri.002G057700 or Potri.001G156900 or Potri.018G004200 or Potri.006G264250 or Potri.014G057400 or Potri.014G179000 or Potri.006G155700 | -
(2S,3S)-3-hydroxy-2-methylbutanoyl-CoA hydro-liase | (2S,3S)-3-Hydroxy-2-methylbutanoyl-CoA <=> H2O, water + 2-Methylbut-2-enoyl-CoA | chloroplast | 4.2.1.17 | Naga_100220g12 or Naga_100034g21 or Naga_100466g3 or Naga_100113g7 or Naga_100196g7 or Naga_100268g10 or Naga_100001g38 or Naga_100006g36 or Naga_100006g32 | -
(S)-3-hydroxy-3-methylglutaryl-CoA acetoacetate-lyase (acetyl-CoA-forming) | (S)-3-Hydroxy-3-methylglutaryl-CoA => [FA0705] CoA 2:0 [Acetyl coenzyme A] + 4 H+, proton + Acetoacetate | chloroplast | 4.1.3.4 | Potri.001G274100 or Potri.009G068600 or Potri.006G036800 or Potri.016G035100 | -
acetyl-CoA:propanoyl-CoA 2-C-acetyltransferase; | [FA0705] CoA 2:0 [Acetyl coenzyme A] + Propanoyl-CoA <=> CoA + 2-Methylacetoacetyl-CoA | chloroplast | 2.3.1.16, 2.3.1.9 | - | -
methylmalonyl-CoA epimerase | (R)-Methylmalonyl-CoA => (S)-Methylmalonyl-CoA | chloroplast | 5.1.99.1 | Potri.018G056200 | -

Genes: TAV2_LOCUS15930, lcl_OU466858.1_prot_CAH2043290.1_157, lcl_OU466861.1_prot_CAH2064607.1_1090, lcl_OU466857.2_prot_CAH2038211.1_3070, lcl_OU466857.2_prot_CAH2035994.1_1653, lcl_OU466859.2_prot_CAH2053482.1_1729, lcl_OU466857.2_prot_CAH2034948.1_1129, lcl_OU466860.2_prot_CAH2059281.1_1130, At4g33010, lcl_OU466858.1_prot_CAH2044819.1_1039, Naga_100220g12, Naga_100034g21, Naga_100466g3, Naga_100113g7, Naga_100196g7, Naga_100268g10, Naga_100001g38, Naga_100006g36, Naga_100006g32, Potri.001G153300, Potri.003G080800, Potri.001G274100, Potri.009G068600, Potri.006G036800, Potri.016G035100, Potri.018G056200, Potri.003G120300, Potri.001G111700, Potri.003G120400, Potri.006G264200, Potri.010G170200, Potri.006G277300, Potri.018G018800, Potri.T131000, Potri.018G004100, Potri.T151600, Potri.002G057700, Potri.001G156900, Potri.018G004200, Potri.006G264250, Potri.014G057400, Potri.014G179000, Potri.006G155700

Subsystem: Valine, leucine and isoleucine degradation